Thiamine metabolism - Chlamydia trachomatis RC-J/971
KEGG pathway cttj00730
Organism: Chlamydia trachomatis RC-J/971 (Prokaryotes > Bacteria > Chlamydiota > Chlamydia)
The steps and any description are KEGG's general ones. This genome's genes are matched to them by orthology.
Class: Metabolism > Metabolism of cofactors and vitamins

Reactions:
Thiamin diphosphate => Thiamin triphosphate. Thiamin diphosphate + ADP <=> Thiamin triphosphate + AMP (R11319, EC 2.7.4.3). Catalysed by adenylate kinase: adk (CTRC971_00675).
D-Glyceraldehyde 3-phosphate + Pyruvate => 1-Deoxy-D-xylulose 5-phosphate. Pyruvate + D-Glyceraldehyde 3-phosphate <=> 1-Deoxy-D-xylulose 5-phosphate + CO2 (R05636, EC 2.2.1.7). Catalysed by 1-deoxy-D-xylulose-5-phosphate synthase: CTRC971_01705.
[Enzyme]-cysteine + L-Cysteine => [Enzyme]-S-sulfanylcysteine. [Enzyme]-cysteine + L-Cysteine <=> [Enzyme]-S-sulfanylcysteine + L-Alanine (R07460, EC 2.8.1.7). Catalysed by cysteine desulfurase: CTRC971_03820, CTRC971_01325.
